Metabolite Repair in an organism or community that the file does not name
Subsystem of JB_bin_11_pep (JianfengLiu1/Biohydrogen_GEMs_iMeta), a genome-scale metabolic model of an organism or community that the file does not name. It holds 8 reactions and 1 gene.
The model file names no subsystems; reactions are grouped by the subsystem or pathway that their identifiers have in BiGG, VMH, KEGG or MetaCyc, so a group may be only a fragment of its pathway.

reaction | equation | compartment | EC | gene rule | PMID
NADH hydratase | H2O + NADH → (R)-NADHX | cytosol | - | JB_bin_11_GM002668 (can also be spontaneous) | -
NADHX epimerase | Adenosine 5'-(3-{5-[(2S)-5-carbamoyl-2-hydroxy-3,4-dihydropyridin-1-yl]-5-deoxy-?-D-ribofuranosyl} dihydrogen diphosphate) ⇌ (R)-NADHX | cytosol | - | - | -
NADH hydratase | H2O + NADH → Adenosine 5'-(3-{5-[(2S)-5-carbamoyl-2-hydroxy-3,4-dihydropyridin-1-yl]-5-deoxy-?-D-ribofuranosyl} dihydrogen diphosphate) | cytosol | - | JB_bin_11_GM002668 (can also be spontaneous) | -
NADHX dehydratase | ADP + Adenosine 5'-(3-{5-[(2S)-5-carbamoyl-2-hydroxy-3,4-dihydropyridin-1-yl]-5-deoxy-?-D-ribofuranosyl} dihydrogen diphosphate) → AMP + H+ + NADH + Phosphate | cytosol | - | - | -
NADPH hydratase | H2O + NADPH → (R)-NADPHX | cytosol | - | JB_bin_11_GM002668 (can also be spontaneous) | -
NADPHX epimerase | (R)-NADPHX ⇌ (S)-NADPHX | cytosol | - | - | -
NADPHX dehydratase | ADP + (S)-NADPHX → AMP + H+ + NADPH + Phosphate | cytosol | - | - | -
NADPH hydratase | H2O + NADPH → (S)-NADPHX | cytosol | - | JB_bin_11_GM002668 (can also be spontaneous) | -